Peptidoglycan biosynthesis - Streptococcus thermophilus ND03
KEGG pathway stn00550
Organism: Streptococcus thermophilus ND03 (Prokaryotes > Bacteria > Bacilli > Streptococcus)
Genes are placed on KEGG's reference pathway by orthology. The organism may not use every step.
Class: Metabolism > Glycan biosynthesis and metabolism

Reactions
UDP-N-acetyl-alpha-D-glucosamine => UDP-N-acetyl-3-(1-carboxyvinyl)-D-glucosamine. Phosphoenolpyruvate + UDP-N-acetyl-alpha-D-glucosamine <=> UDP-N-acetyl-3-(1-carboxyvinyl)-D-glucosamine + Orthophosphate (R00660, EC 2.5.1.7). Catalysed by UDP-N-acetylglucosamine 1-carboxyvinyltransferase: STND_1494, STND_1085.
UDP-N-acetyl-3-(1-carboxyvinyl)-D-glucosamine => UDP-N-acetylmuramate. UDP-N-acetylmuramate + NAD+ <=> UDP-N-acetyl-3-(1-carboxyvinyl)-D-glucosamine + NADH + H+ (R03191, EC 1.3.1.98). Catalysed by UDP-N-acetylmuramate dehydrogenase: STND_1472.
UDP-N-acetylmuramate => UDP-N-acetylmuramoyl-L-alanine. ATP + UDP-N-acetylmuramate + L-Alanine <=> ADP + Orthophosphate + UDP-N-acetylmuramoyl-L-alanine (R03193, EC 6.3.2.8). Catalysed by UDP-N-acetylmuramate--alanine ligase: STND_0237.
UDP-N-acetylmuramoyl-L-alanine => UDP-N-acetylmuramoyl-L-alanyl-D-glutamate. ATP + UDP-N-acetylmuramoyl-L-alanine + D-Glutamate <=> ADP + Orthophosphate + UDP-N-acetylmuramoyl-L-alanyl-D-glutamate (R02783, EC 6.3.2.9). Catalysed by UDP-N-acetylmuramoylalanine--D-glutamate ligase: STND_0720.
UDP-N-acetylmuramoyl-L-alanyl-D-glutamate => UDP-N-acetylmuramoyl-L-alanyl-gamma-D-glutamyl-L-lysine. ATP + UDP-N-acetylmuramoyl-L-alanyl-D-glutamate + L-Lysine <=> ADP + Orthophosphate + UDP-N-acetylmuramoyl-L-alanyl-gamma-D-glutamyl-L-lysine (R02786, EC 6.3.2.7). Catalysed by UDP-N-acetylmuramoyl-L-alanyl-D-glutamate-L-lysine ligase: STND_0341.
UDP-N-acetylmuramoyl-L-alanyl-gamma-D-glutamyl-L-lysine + D-Alanyl-D-alanine => UDPMurNAc(oyl-L-Ala-D-gamma-Glu-L-Lys-D-Ala-D-Ala). ATP + UDP-N-acetylmuramoyl-L-alanyl-gamma-D-glutamyl-L-lysine + D-Alanyl-D-alanine <=> ADP + Orthophosphate + UDPMurNAc(oyl-L-Ala-D-gamma-Glu-L-Lys-D-Ala-D-Ala) (R04573, EC 6.3.2.10). Catalysed by UDP-N-acetylmuramoyl-tripeptide--D-alanyl-D-alanine ligase: STND_1510.
UDPMurNAc(oyl-L-Ala-D-gamma-Glu-L-Lys-D-Ala-D-Ala) + di-trans,poly-cis-Undecaprenyl phosphate => MurAc(oyl-L-Ala-D-gamma-Glu-L-Lys-D-Ala-D-Ala)-diphospho-undecaprenol. UDPMurNAc(oyl-L-Ala-D-gamma-Glu-L-Lys-D-Ala-D-Ala) + di-trans,poly-cis-Undecaprenyl phosphate <=> UMP + MurAc(oyl-L-Ala-D-gamma-Glu-L-Lys-D-Ala-D-Ala)-diphospho-undecaprenol (R05629, EC 2.7.8.13). Catalysed by phospho-N-acetylmuramoyl-pentapeptide-transferase: STND_1637.
MurAc(oyl-L-Ala-D-gamma-Glu-L-Lys-D-Ala-D-Ala)-diphospho-undecaprenol => Undecaprenyl-diphospho-N-acetylmuramoyl-(N-acetylglucosamine)-L-alanyl-gamma-D-glutamyl-L-lysyl-D-alanyl-D-alanine. MurAc(oyl-L-Ala-D-gamma-Glu-L-Lys-D-Ala-D-Ala)-diphospho-undecaprenol + UDP-N-acetyl-alpha-D-glucosamine <=> Undecaprenyl-diphospho-N-acetylmuramoyl-(N-acetylglucosamine)-L-alanyl-gamma-D-glutamyl-L-lysyl-D-alanyl-D-alanine + UDP (R05662, EC 2.4.1.227). Catalysed by UDP-N-acetylglucosamine--N-acetylmuramyl-(pentapeptide) pyrophosphoryl-undecaprenol N-acetylglucosamine transferase: STND_0721.
Undecaprenyl-diphospho-N-acetylmuramoyl-(N-acetylglucosamine)-L-alanyl-gamma-D-glutamyl-L-lysyl-D-alanyl-D-alanine => Undecaprenyl-diphospho-N-acetylmuramoyl-(N-acetylglucosamine)-L-alanyl-D-isoglutaminyl-L-lysyl-D-alanyl-D-alanine. ATP + Undecaprenyl-diphospho-N-acetylmuramoyl-(N-acetylglucosamine)-L-alanyl-gamma-D-glutamyl-L-lysyl-D-alanyl-D-alanine + Ammonia <=> ADP + Orthophosphate + Undecaprenyl-diphospho-N-acetylmuramoyl-(N-acetylglucosamine)-L-alanyl-D-isoglutaminyl-L-lysyl-D-alanyl-D-alanine (R05030, EC 6.3.5.13). Catalysed by lipid II isoglutaminyl synthase (glutamine-hydrolysing): STND_1205; lipid II isoglutaminyl synthase (glutamine-hydrolysing): STND_1204.
Undecaprenyl-diphospho-N-acetylmuramoyl-(N-acetylglucosamine)-L-alanyl-gamma-D-glutamyl-L-lysyl-D-alanyl-D-alanine => Undecaprenyl-diphospho-N-acetylmuramoyl-(N-acetylglucosamine)-L-alanyl-gamma-D-glutamyl-L-lysyl-(L-alanyl)-D-alanyl-D-alanine. L-Alanyl-tRNA + Undecaprenyl-diphospho-N-acetylmuramoyl-(N-acetylglucosamine)-L-alanyl-gamma-D-glutamyl-L-lysyl-D-alanyl-D-alanine <=> tRNA(Ala) + Undecaprenyl-diphospho-N-acetylmuramoyl-(N-acetylglucosamine)-L-alanyl-gamma-D-glutamyl-L-lysyl-(L-alanyl)-D-alanyl-D-alanine (R08779, EC 2.3.2.10). Catalysed by serine/alanine adding enzyme: STND_1074.
Undecaprenyl-diphospho-N-acetylmuramoyl-(N-acetylglucosamine)-L-alanyl-gamma-D-glutamyl-L-lysyl-(L-alanyl)-D-alanyl-D-alanine => Undecaprenyl-diphospho-N-acetylmuramoyl-(N-acetylglucosamine)-L-alanyl-gamma-D-glutamyl-L-lysyl-(L-alanyl-L-alanyl)-D-alanyl-D-alanine. L-Alanyl-tRNA + Undecaprenyl-diphospho-N-acetylmuramoyl-(N-acetylglucosamine)-L-alanyl-gamma-D-glutamyl-L-lysyl-(L-alanyl)-D-alanyl-D-alanine <=> tRNA(Ala) + Undecaprenyl-diphospho-N-acetylmuramoyl-(N-acetylglucosamine)-L-alanyl-gamma-D-glutamyl-L-lysyl-(L-alanyl-L-alanyl)-D-alanyl-D-alanine (R08780, EC 2.3.2.-). Catalysed by alanine adding enzyme: STND_0596.
UDP-N-acetylmuramoyl-L-alanyl-gamma-D-glutamyl-meso-2,6-diaminopimelate + D-Alanyl-D-alanine => UDP-N-acetylmuramoyl-L-alanyl-D-glutamyl-6-carboxy-L-lysyl-D-alanyl-D-alanine. ATP + UDP-N-acetylmuramoyl-L-alanyl-gamma-D-glutamyl-meso-2,6-diaminopimelate + D-Alanyl-D-alanine <=> ADP + Orthophosphate + UDP-N-acetylmuramoyl-L-alanyl-D-glutamyl-6-carboxy-L-lysyl-D-alanyl-D-alanine (R04617, EC 6.3.2.10). Catalysed by UDP-N-acetylmuramoyl-tripeptide--D-alanyl-D-alanine ligase: STND_1510.
UDP-N-acetylmuramoyl-L-alanyl-D-glutamyl-6-carboxy-L-lysyl-D-alanyl-D-alanine + di-trans,poly-cis-Undecaprenyl phosphate => Undecaprenyl-diphospho-N-acetylmuramoyl-L-alanyl-D-glutamyl-meso-2,6-diaminopimeloyl-D-alanyl-D-alanine. UDP-N-acetylmuramoyl-L-alanyl-D-glutamyl-6-carboxy-L-lysyl-D-alanyl-D-alanine + di-trans,poly-cis-Undecaprenyl phosphate <=> UMP + Undecaprenyl-diphospho-N-acetylmuramoyl-L-alanyl-D-glutamyl-meso-2,6-diaminopimeloyl-D-alanyl-D-alanine (R05630, EC 2.7.8.13). Catalysed by phospho-N-acetylmuramoyl-pentapeptide-transferase: STND_1637.
Undecaprenyl-diphospho-N-acetylmuramoyl-L-alanyl-D-glutamyl-meso-2,6-diaminopimeloyl-D-alanyl-D-alanine => Undecaprenyl-diphospho-N-acetylmuramoyl-(N-acetylglucosamine)-L-alanyl-D-glutamyl-meso-2,6-diaminopimeloyl-D-alanyl-D-alanine. Undecaprenyl-diphospho-N-acetylmuramoyl-L-alanyl-D-glutamyl-meso-2,6-diaminopimeloyl-D-alanyl-D-alanine + UDP-N-acetyl-alpha-D-glucosamine <=> Undecaprenyl-diphospho-N-acetylmuramoyl-(N-acetylglucosamine)-L-alanyl-D-glutamyl-meso-2,6-diaminopimeloyl-D-alanyl-D-alanine + UDP (R05032, EC 2.4.1.227). Catalysed by UDP-N-acetylglucosamine--N-acetylmuramyl-(pentapeptide) pyrophosphoryl-undecaprenol N-acetylglucosamine transferase: STND_0721.
UDP-N-acetyl-3-(1-carboxyvinyl)-D-glucosamine => UDP-N-acetylmuramate. UDP-N-acetylmuramate + NADP+ <=> UDP-N-acetyl-3-(1-carboxyvinyl)-D-glucosamine + NADPH + H+ (R03192, EC 1.3.1.98). Catalysed by UDP-N-acetylmuramate dehydrogenase: STND_1472.
D-Alanine <=> D-Alanyl-D-alanine. ATP + 2 D-Alanine <=> ADP + Orthophosphate + D-Alanyl-D-alanine (R01150, EC 6.3.2.4). Catalysed by D-alanine-D-alanine ligase: STND_1517.
di-trans,poly-cis-Undecaprenol => di-trans,poly-cis-Undecaprenyl phosphate. ATP + di-trans,poly-cis-Undecaprenol <=> ADP + di-trans,poly-cis-Undecaprenyl phosphate (R05626, EC 2.7.1.66). Catalysed by undecaprenol kinase: STND_0618.
trans,trans-Farnesyl diphosphate => di-trans,poly-cis-Undecaprenyl diphosphate. trans,trans-Farnesyl diphosphate + 8 Isopentenyl diphosphate <=> di-trans,poly-cis-Undecaprenyl diphosphate + 8 Diphosphate (R06447, EC 2.5.1.31). Catalysed by undecaprenyl diphosphate synthase: STND_0198.
di-trans,poly-cis-Undecaprenyl diphosphate => di-trans,poly-cis-Undecaprenyl phosphate. di-trans,poly-cis-Undecaprenyl diphosphate + H2O <=> di-trans,poly-cis-Undecaprenyl phosphate + Orthophosphate (R05627, EC 3.6.1.27). Catalysed by undecaprenyl-diphosphatase: STND_0164; undecaprenyl-diphosphatase: STND_0266.

Other genes on the map
STND_0229: Membrane carboxypeptidase (Penicillin-binding protein) [K05366; EC 2.4.99.28, 3.4.16.4]
STND_0214: Membrane carboxypeptidase (Penicillin-binding protein) [K12555; EC 2.4.99.28, 3.4.16.4]
STND_0085: D,D-carboxypeptidase PBP3 [K07258; EC 3.4.16.4]
STND_0117: D-alanyl-D-alanine-carboxypeptidase [K07260; EC 3.4.17.14]
STND_1808: Membrane carboxypeptidase (Penicillin-binding protein) [K03693]
STND_0613: Penicillin-binding protein 2B [K00687]
STND_1638: Penicillin binding protein 2X [K12556]
